Path2Models BMID000000140660: Porphyrin and chlorophyll metabolism
Organism: Arcobacter butzleri (strain RM4018)
34 reactions and 30 genes.
The model assigns no subsystems; reactions are grouped by the KEGG pathway of their KEGG reaction, so a group may be only a fragment of its pathway. Arrows are two-way because the pipeline did not curate directions.

1. protoheme ferro-lyase (protoporphyrin-forming), EC 4.99.1.1
   2 H(+) + heme b <-> Fe(2+) + Protoporphyrin  (intracellular)
   Genes: hemH [Abu_0550] or ABU_RS06110 [Abu_1222] or MetaCyc_GHWO_549_MONOMER

2. protoporphyrinogen-IX:oxygen oxidoreductase, EC 1.3.3.4
   3 hydrogen peroxide + Protoporphyrin <-> protoporphyrinogen(2-) + 3 dioxygen  (intracellular)

3. Coproporphyrinogen:oxygen oxidoreductase(decarboxylating), EC 1.3.3.3
   2 H(+) + dioxygen + coproporphyrinogen III(4-) <-> 2 CO(2) + 2 H2O + protoporphyrinogen(2-)  (intracellular)
   Genes: hemW [Abu_1197] or hemN [Abu_1245]

4. coproporphyrinogen-III:S-adenosyl-L-methionine oxidoreductase(decarboxylating), EC 1.3.99.22
   2 CO(2) + 2 5'-deoxyadenosine + protoporphyrinogen(2-) + 2 L-methionine zwitterion <-> 2 S-adenosyl-L-methionine + coproporphyrinogen III(4-)  (intracellular)
   Genes: hemW [Abu_1197] or hemN [Abu_1245] or MetaCyc_GHWO_1195_MONOMER or MetaCyc_GHWO_1243_MONOMER

5. S-adenosyl-L-methionine:uroporphyrin-III C-methyltransferase, EC 2.1.1.107
   H(+) + 2 S-adenosyl-L-homocysteine + dihydrosirohydrochlorin <-> 2 S-adenosyl-L-methionine + uroporphyrinogen III(8-)  (intracellular)
   Genes: cobA [Abu_0365]

6. S-adenosyl-L-methionine:precorrin-4 C11 methyltransferase, EC 2.1.1.133
   H(+) + precorrin-5(8-) + S-adenosyl-L-homocysteine <-> precorrin-4(8-) + S-adenosyl-L-methionine  (intracellular)
   Genes: MetaCyc_GHWO_364_MONOMER

7. S-adenosyl-L-methionine:magnesium-protoporphyrin-IX O-methyltransferase, EC 2.1.1.11
   S-adenosyl-L-homocysteine + magnesium-protoporphyrin IX 13-monomethyl ester <-> S-adenosyl-L-methionine + Mg-protoporphyrin  (intracellular)

8. Magnesium-protoporphyrin IX chelatase, EC 6.6.1.1
   H2O + ATP + Mg(2+) + Protoporphyrin <-> 3 H(+) + ADP + phosphate + Mg-protoporphyrin  (intracellular)
   Genes: MetaCyc_GHWO_1696_MONOMER

9. Uroporphyrinogen-III carboxy-lyase, EC 4.1.1.37
   4 H(+) + uroporphyrinogen III(8-) <-> 4 CO(2) + coproporphyrinogen III(4-)  (intracellular)
   Genes: hemE [Abu_1786] or MetaCyc_GHWO_1784_MONOMER

10. Uroporphyrinogen I carboxy-lyase, EC 4.1.1.37
   4 H(+) + uroporphyrinogen I <-> 4 CO(2) + coproporphyrinogen I  (intracellular)
   Genes: hemE [Abu_1786] or MetaCyc_GHWO_1784_MONOMER

11. Hydroxymethylbilane hydro-lyase(cyclizing), EC 4.2.1.75
   H2O + uroporphyrinogen III(8-) <-> preuroporphyrinogen(8-)  (intracellular)
   Genes: ABU_RS05890 [Abu_1177]

12. porphobilinogen:(4-[2-carboxyethyl]-3-[carboxymethyl]pyrrol-2-yl)methyltransferase (hydrolysing), EC 2.5.1.61, 4.2.1.24, 4.3.1.8
   H2O + 4 porphobilinogen(1-) <-> 4 NH4(+) + preuroporphyrinogen(8-)  (intracellular)
   Genes: hemC [Abu_0283]

13. magnesium-protoporphyrin-IX 13-monomethyl ester,NADPH:oxygen oxidoreductase (hydroxylating), EC 1.14.13.81
   H2O + NADP(+) + 131-hydroxy-magnesium-protoporphyrin IX 13-monomethyl ester <-> H(+) + dioxygen + NADPH + magnesium-protoporphyrin IX 13-monomethyl ester  (intracellular)

14. magnesium-protoporphyrin-IX 13-monomethyl ester,NADPH:oxygen oxidoreductase (hydroxylating), EC 1.14.13.81
   2 H2O + NADP(+) + 131-oxo-magnesium-protoporphyrin IX 13-monomethyl ester <-> H(+) + dioxygen + NADPH + 131-hydroxy-magnesium-protoporphyrin IX 13-monomethyl ester  (intracellular)

15. magnesium-protoporphyrin-IX 13-monomethyl ester,NADPH:oxygen oxidoreductase (hydroxylating), EC 1.14.13.81
   2 H2O + NADP(+) + divinyl protochlorophyllide a <-> H(+) + dioxygen + NADPH + 131-oxo-magnesium-protoporphyrin IX 13-monomethyl ester  (intracellular)

16. 5-aminolevulinate hydro-lyase (adding 5-aminolevulinate and cyclizing; porphobilinogen-forming), EC 4.2.1.24
   H(+) + 2 H2O + porphobilinogen(1-) <-> 2 5-aminolevulinate  (intracellular)
   Genes: hemB [Abu_1238] or MetaCyc_GHWO_1236_MONOMER

17. (S)-4-Amino-5-oxopentanoate 4,5-aminomutase, EC 5.4.3.8
   5-aminolevulinate <-> (S)-4-amino-5-oxopentanoic acid zwitterion  (intracellular)
   Genes: hemL [Abu_1006] or MetaCyc_GHWO_1004_MONOMER

18. L-glutamate-semialdehyde: NADP+ oxidoreductase(L-glutamyl-tRNA(Glu)-forming), EC 1.2.1.70
   H(+) + NADPH + L-glutamyl-tRNA(Glu) <-> (S)-4-amino-5-oxopentanoic acid zwitterion + NADP(+) + tRNA(Glu)  (intracellular)
   Genes: hemA [Abu_0387] or MetaCyc_GHWO_386_MONOMER

19. Chlorophyllide-a:NADP+ 7,8-oxidoreductase, EC 1.3.1.33
   H(+) + NADPH + monovinyl protochlorophyllide a <-> NADP(+) + chlorophyllide a  (intracellular)

20. ATP-dependent ferredoxin:protochlorophyllide-a 7,8-oxidoreductase, EC 1.3.7.7
   reduced ferredoxin + 2 ATP + chlorophyllide a <-> oxidized ferredoxin + 2 ADP + 2 phosphate + monovinyl protochlorophyllide a  (intracellular)

21. chlorophyllide-a:NADP+ oxidoreductase, EC 1.3.1.33, 1.3.1.75
   H(+) + NADPH + divinyl protochlorophyllide a <-> NADP(+) + monovinyl protochlorophyllide a  (intracellular)

22. L-glutamate:tRNA(Glu) ligase (AMP-forming), EC 6.1.1.17, 6.1.1.24
   ATP + L-glutamate + tRNA(Glu) <-> diphosphate(3-) + AMP + L-glutamyl-tRNA(Glu)  (intracellular)
   Genes: gltX [Abu_0058] or gltX [Abu_1214] or MetaCyc_GHWO_58_MONOMER or MetaCyc_GHWO_1212_MONOMER

23. R05222, EC 2.7.7.62
   H(+) + GTP + adenosylcobinamide phosphate(1-) <-> diphosphate(3-) + adenosylcobinamide-GDP  (intracellular)
   Genes: ABU_RS10880 [Abu_2182] or MetaCyc_GHWO_2180_MONOMER

24. R05223, EC 2.7.8.26
   H(+) + GMP(3-) + adenosylcobalamin <-> adenosylcobinamide-GDP + alpha-ribazole  (intracellular)
   Genes: ABU_RS10875 [Abu_2181] or MetaCyc_GHWO_2179_MONOMER

25. R04594, EC 3.1.3.73
   alpha-ribazole + phosphate <-> alpha-ribazole 5'-phosphate(2-) + H2O  (intracellular)

26. Nicotinate-nucleotide:dimethylbenzimidazole phospho-D-ribosyltransferase, EC 2.4.2.21
   H(+) + alpha-ribazole 5'-phosphate(2-) + nicotinate <-> 5,6-dimethylbenzimidazole + nicotinate beta-D-ribonucleotide  (intracellular)

27. sirohydrochlorin cobalt-lyase, EC 4.99.1.3
   H(+) + cobalt-sirohydrochlorin <-> Co(2+) + sirohydrochlorin  (intracellular)
   Genes: ABU_RS05960 [Abu_1192] or MetaCyc_GHWO_1190_MONOMER

28. hydrogenobyrinic-acid-a,c-diamide:cobalt cobalt-ligase (ADP-forming), EC 6.6.1.2
   H2O + ATP + Co(2+) + hydrogenobyrinate a,c-diamide <-> 3 H(+) + ADP + phosphate + cob(II)yrinic acid a,c diamide(4-)  (intracellular)

29. Precorrin 8X 11,12-methylmutase, EC 5.4.1.2
   H(+) + precorrin-8X(7-) <-> hydrogenobyrinate  (intracellular)

30. R05224, EC 6.3.5.9
   2 H2O + 2 ATP + 2 L-glutamine zwitterion + hydrogenobyrinate <-> 2 H(+) + 2 ADP + 2 L-glutamate + 2 phosphate + hydrogenobyrinate a,c-diamide  (intracellular)

31. R05225, EC 6.3.5.10
   4 H(+) + 4 ADP + adenosylcobyrate + 4 L-glutamate + 4 phosphate <-> adenosylcob(III)yrinate a,c-diamide + 4 H2O + 4 ATP + 4 L-glutamine zwitterion  (intracellular)
   Genes: MetaCyc_GHWO_1600_MONOMER

32. R05221, EC 2.7.1.156
   H(+) + ADP + adenosylcobinamide phosphate(1-) <-> ATP + adenosylcobinamide  (intracellular)
   Genes: ABU_RS10880 [Abu_2182]

33. R06558, EC 2.7.1.156
   H(+) + GTP + adenosylcobinamide <-> H(+) + GDP(2-) + adenosylcobinamide phosphate(1-)  (intracellular)
   Genes: ABU_RS10880 [Abu_2182]

34. adenosylcobyric acid:(R)-1-aminopropan-2-yl phosphate ligase, EC 6.3.1.10
   H(+) + ADP + adenosylcobinamide phosphate(1-) + phosphate <-> (R)-1-ammoniopropan-2-yl phosphate(1-) + ATP + adenosylcobyrate  (intracellular)